RNA polymerase - Leptospira biflexa serovar Patoc Patoc 1 (Ames)
KEGG pathway lbf03020
Organism: Leptospira biflexa serovar Patoc Patoc 1 (Ames) (Prokaryotes > Bacteria > Spirochaetota > Leptospira)
Genes are placed on KEGG's reference pathway by orthology. The organism may not use every step.
Class: Genetic Information Processing > Transcription

Genes:
- rpoB (LBF_1920): DNA-directed RNA polymerase, beta subunit [K03043; EC 2.7.7.6]
- rpoC (LBF_1919): DNA-directed RNA polymerase, beta subunit [K03046; EC 2.7.7.6]
- rpoA (LBF_1886): DNA-directed RNA polymerase, alpha subunit [K03040; EC 2.7.7.6]
